07_mko_biomass_model (xinlia/BuildGEM): Glyoxylate and dicarboxylate metabolism
Organism: Methylomonas koyamae
5 reactions.
The model file names no subsystems; reactions are grouped by the subsystem or pathway that their identifiers have in BiGG, VMH, KEGG or MetaCyc, so a group may be only a fragment of its pathway.

1. malate CoA ligase, EC 6.2.1.9
   ATP + L-Malate -> ADP + Phosphate + L-Malyl-CoA  (cytosol)

2. L-malyl-CoA glyoxylate-lyase, EC 4.1.3.24
   L-Malyl-CoA <-> Acetyl-CoA + Glyoxylate  (cytosol)

3. Serine-glyoxilate aminotransferase, EC 2.6.1.45
   L-Serine + Glyoxylate -> Glycine + Hydroxypyruvate  (cytosol)

4. Hydroxypyruvate isomerase, EC 5.3.1.22
   Hydroxypyruvate -> 2-Hydroxy-3-oxopropanoate  (cytosol)

5. 2-dehydro-3-deoxy-phosphogluconate aldolase, EC 4.1.3.16, 4.1.3.42
   4 Hydroxy 2 oxoglutarate <-> Glyoxylate + Pyruvate  (cytosol)